AGORA2 Bifidobacterium longum E18: Vitamin B6 metabolism
Organism: Bifidobacterium longum E18
8 reactions and 6 genes.

1. Erythrose 4-phosphate dehydrogenase, EC 1.2.1.72
   D-Erythrose 4-phosphate + H2O + NAD+ <=> 4-Phospho-D-erythronate + 2 H+ + NADH  (cytosol)
   Genes: 1322347.3.peg.1285

2. Pyridoxine biosynthesis glutamine amidotransferase, EC 2.4.2.-
   Glyceraldehyde 3-phosphate + L-glutamine + D-ribulose 5-phosphate(2-) => L-glutamate + 3 H2O + H+ + phosphate + Pyridoxal 5-phosphate  (cytosol)
   Genes: 1322347.3.peg.491 or 1322347.3.peg.492

3. O-Phospho-4-hydroxy-L-threonine:2-oxoglutarate aminotransferase, EC 2.6.1.52
   L-glutamate + 2-Oxo-3-hydroxy-4-phosphobutanoate <=> 2-Oxoglutarate + O-Phospho-4-hydroxy-L-threonine  (cytosol)
   Genes: 1322347.3.peg.1667

4. 4-Hydroxy-L-threonine synthase, EC 4.2.3.1
   H2O + O-Phospho-4-hydroxy-L-threonine => 4-Hydroxy-L-threonine + phosphate  (cytosol)
   Genes: 1322347.3.peg.620

5. Pyridoxal 5-Phosphate Phosphatase, EC 3.1.3.74
   H2O + Pyridoxal 5-phosphate => phosphate + Pyridoxal  (cytosol)

6. Pyridoxal Kinase, EC 2.7.1.35
   ATP + Pyridoxal => ADP + H+ + Pyridoxal 5-phosphate  (cytosol)
   Genes: 1322347.3.peg.736

7. Pyridoxamine Kinase, EC 2.7.1.35
   ATP + Pyridoxamine => ADP + H+ + Pyridoxamine 5-phosphate  (cytosol)
   Genes: 1322347.3.peg.736

8. Pyridoxine Kinase, EC 2.7.1.35
   ATP + Pyridoxine => ADP + H+ + Pyridoxine 5-phosphate  (cytosol)
   Genes: 1322347.3.peg.736